AGORA2 Streptococcus pyogenes M1 GAS: Folate metabolism
Organism: Streptococcus pyogenes M1 GAS
21 reactions and 13 genes.

reaction | equation | compartment | EC | gene rule | PMID
ADCS: 4-amino-4-deoxychorismate synthase | chorismate + L-glutamine => 4-amino-4-deoxychorismate + L-glutamate | cytosol | 2.6.1.85 | SPy_1991 or SPy_1990 | -
ADCL: 4-aminobenzoate synthase | 4-amino-4-deoxychorismate => 4-Aminobenzoate + H+ + Pyruvate | cytosol | 4.1.3.38 | SPy_1990 | -
DHPS: dihydropteroate synthase | 2-Amino-4-hydroxy-6-hydroxymethyl-7,8-dihydropteridine + 4-Aminobenzoate => Dihydropteroate + H2O | cytosol | 2.5.1.15 | SPy_1098 | -
DHFS: dihydrofolate synthase | ATP + Dihydropteroate + L-glutamate => ADP + 7,8-Dihydrofolate + H+ + phosphate | cytosol | 6.3.2.12 | (SPy_0814 or SPy_1096) and (SPy_1096 or SPy_0814) | -
DHFOR2: dihydrofolate reductase | 7,8-Dihydrofolate + NADP+ <=> Folate + NADPH | cytosol | 1.5.1.3 | SPy_0883 | -
DHFR: Dihydrofolate Reductase | 7,8-Dihydrofolate + H+ + NADPH <=> NADP+ + 5,6,7,8-Tetrahydrofolate | cytosol | 1.5.1.3 | SPy_0883 | -
FPGS_tm: TetrahydrofolateL-glutamate gamma-ligase (ADP-forming) | ATP + L-glutamate + 5,6,7,8-Tetrahydrofolate => ADP + H+ + phosphate + Tetrahydrofolyl-[Glu](2) | cytosol | 6.3.2.17 | (SPy_1096 or SPy_0814) and (SPy_0814 or SPy_1096) | -
FTHFL: Formate-Tetrahydrofolate Ligase | ATP + Formate + 5,6,7,8-Tetrahydrofolate => 10-Formyltetrahydrofolate + ADP + phosphate | cytosol | 6.3.2.17 | SPy_2085 or SPy_1213 | -
FPGS7: Folylpolyglutamate Synthetase (10Fthf) | 10-Formyltetrahydrofolate + ATP + 4 L-glutamate => 10-formyltetrahydrofolate-[Glu](5) + ADP + 3 H2O + H+ + phosphate | cytosol | 6.3.2.17 | (SPy_0814 or SPy_1096) and (SPy_1096 or SPy_0814) | -
MTHFC: Methenyltetrahydrofolate Cyclohydrolase | H2O + 5,10-Methenyltetrahydrofolate <=> 10-Formyltetrahydrofolate + H+ | cytosol | 3.5.4.9 | (SPy_1213 or SPy_2085) or (SPy_1502 and SPy_1502) | -
GLUFORT: Glutamate formiminotransferase (EC 2.1.2.5) @ Glutamate formyltransferase | 5-Formiminotetrahydrofolate + L-glutamate <=> N-Formimidoyl-L-glutamate + H+ + 5,6,7,8-Tetrahydrofolate | cytosol | 2.1.2.5 | SPy_2083 | -
FOLD3: dihydropteroate synthase | 2-Amino-4-hydroxy-6-hydroxymethyl-7,8-dihydropteridine diphosphate + 4-Aminobenzoate => Dihydropteroate + Diphosphate | cytosol | 2.5.1.15 | SPy_1098 | -
DHNPA: dihydroneopterin aldolase | Dihydroneopterin => 2-Amino-4-hydroxy-6-hydroxymethyl-7,8-dihydropteridine + glycolaldehyde | cytosol | 4.1.2.25 | SPy_1099 | -
HPPK: 2-amino-4-hydroxy-6-hydroxymethyldihydropteridine diphosphokinase | 2-Amino-4-hydroxy-6-hydroxymethyl-7,8-dihydropteridine + ATP => 2-Amino-4-hydroxy-6-hydroxymethyl-7,8-dihydropteridine diphosphate + AMP + H+ | cytosol | 2.7.6.3 | SPy_1100 | -
FTCD: formimidoyltransferase cyclodeaminase | 5-Formiminotetrahydrofolate + 2 H+ => 5,10-Methenyltetrahydrofolate + Ammonium | cytosol | 4.3.1.4 | - | -
MTHFD: Methylenetetrahydrofolate Dehydrogenase (NADP) | 5,10-Methylenetetrahydrofolate + NADP+ <=> 5,10-Methenyltetrahydrofolate + NADPH | cytosol | 1.5.1.5 | SPy_1502 and SPy_1502 | -
METFR: methylenetetrahydrofolate reductase NADPH2 | 5-Methyltetrahydrofolate + NADP+ <=> 2 H+ + 5,10-Methylenetetrahydrofolate + NADPH | cytosol | 1.5.1.20 | - | -
r0120: GTP 7, 8-8, 9-Dihydrolase | GTP + H2O => Formamidopyrimidine nucleoside triphosphate | cytosol | 3.5.4.16 | SPy_1097 | -
r0775: Formamidopyrimidine Nucleoside Triphosphate 7, 8-8, 9-Dihydrolase | Formamidopyrimidine nucleoside triphosphate + H2O => 2,5-Diaminopyrimidine nucleoside triphosphate + Formate + H+ | cytosol | 3.5.4.16 | SPy_1097 | -
r0777: GTP 7, 8-8, 9-Dihydrolase | 2,5-Diaminopyrimidine nucleoside triphosphate => 2,5-Diamino-6-(5-triphosphoryl-3,4-trihydroxy-2-oxopentyl)- amino-4-oxopyrimidine | cytosol | 3.5.4.16 | SPy_1097 | -
r0708: 2-Amino-4-Hydroxy-6- (Erythro-1, 2, 3-Trihydroxypropyl) Dihydropteridine Triphosphate 7, 8-8, 9-Dihydrolase | 7,8-dihydroneopterin 3-triphosphate(4-) + H2O => 2,5-Diamino-6-(5-triphosphoryl-3,4-trihydroxy-2-oxopentyl)- amino-4-oxopyrimidine | cytosol | 3.5.4.16 | SPy_1097 | -